KBase model GCF_000020985.1: Folate biosynthesis
Organism: Thermodesulfovibrio yellowstonii DSM 11347
13 reactions and 8 genes.
The model file names no subsystems; reactions are grouped by the subsystem or pathway that their identifiers have in BiGG, VMH, KEGG or MetaCyc, so a group may be only a fragment of its pathway.

reaction | equation | compartment | EC | gene rule | PMID
rxn01257_c0: chorismate:L-glutamine aminotransferase | L-Glutamine + Chorismate ⇌ L-Glutamate + ADC | cytosol | 2.6.1.85 | THEYE_RS02520 or THEYE_RS02520 or THEYE_RS09715 | -
rxn01603_c0: 7,8-dihydropteroate:L-glutamate ligase (ADP-forming) | ATP + L-Glutamate + Dihydropteroate → ADP + Phosphate + H+ + Dihydrofolate | cytosol | 6.3.2.12, 6.3.2.17 | THEYE_RS02775 | -
rxn00689_c0: Tetrahydrofolate:L-glutamate gamma-ligase (ADP-forming) | ATP + L-Glutamate + Tetrahydrofolate → ADP + Phosphate + H+ + THF-L-glutamate | cytosol | 6.3.2.17 | THEYE_RS02775 | -
rxn03841_c0: 4-amino-4-deoxychorismate pyruvate-lyase | ADC → Pyruvate + H+ + ABEE | cytosol | 4.1.3.38 | THEYE_RS09720 | -
rxn02201_c0: 2-amino-4-hydroxy-6-hydroxymethyl-7,8-dihydropteridine-diphosphate:4-aminobenzoate 2-amino-4-hydroxydihydropteridine-6-methenyltransferase | ABEE + 2-Amino-4-hydroxy-6-hydroxymethyl-7-8-dihydropteridinediphosphate → PPi + H+ + Dihydropteroate | cytosol | 2.5.1.15 | folP | -
rxn02200_c0: 2-amino-4-hydroxy-6-hydroxymethyl-7,8-dihydropteridine:4-aminobenzoate 2-amino-4-hydroxydihydropteridine-6-methenyltransferase | ABEE + 6-hydroxymethyl dihydropterin ⇌ H2O + Dihydropteroate | cytosol | 2.5.1.15 | folP | -
rxn00302_c0: GTP 8,9-hydrolase | H2O + GTP → Formamidopyrimidine nucleoside triphosphate | cytosol | 3.5.4.16 | folE | -
rxn03419_c0: formamidopyrimidine nucleoside triphosphate amidohydrolase | H2O + Formamidopyrimidine nucleoside triphosphate ⇌ Formate + H+ + 2,5-Diaminopyrimidine nucleoside triphosphate | cytosol | 3.5.4.16 | folE | -
rxn03421_c0: 2,5-Diaminopyrimidine nucleoside triphosphate mutase | 2,5-Diaminopyrimidine nucleoside triphosphate ⇌ 2,5-Diamino-6-(5'-triphosphoryl-3',4'-trihydroxy-2'-oxopentyl)- amino-4-oxopyrimidine | cytosol | 3.5.4.16 | folE | -
rxn03174_c0: 2-Amino-4-hydroxy-6-(erythro-1,2,3-trihydroxypropyl) dihydropteridine triphosphate hydrolase | 2,5-Diamino-6-(5'-triphosphoryl-3',4'-trihydroxy-2'-oxopentyl)- amino-4-oxopyrimidine → H2O + 7,8-Dihydroneopterin 3'-triphosphate | cytosol | 3.5.4.16 | folE | -
rxn03167_c0: 2-Amino-4-hydroxy-6-(erythro-1,2,3-trihydroxypropyl) dihydropteridine triphosphate phosphohydrolase (alkaline optimum) | 3 H2O + 7,8-Dihydroneopterin 3'-triphosphate → 3 Phosphate + 3 H+ + Dihydroneopterin | cytosol | 3.1.3.1 | THEYE_RS08805 | -
rxn02504_c0: 2-amino-4-hydroxy-6-(D-erythro-1,2,3-trihydroxypropyl)-7,8-dihydropteridine glycolaldehyde-lyase | Dihydroneopterin → Glycolaldehyde + 6-hydroxymethyl dihydropterin | cytosol | 4.1.2.25 | - | -
rxn02503_c0: ATP:2-amino-4-hydroxy-6-hydroxymethyl-7,8-dihydropteridine 6'-pyrophosphotransferase | ATP + 6-hydroxymethyl dihydropterin ⇌ AMP + H+ + 2-Amino-4-hydroxy-6-hydroxymethyl-7-8-dihydropteridinediphosphate | cytosol | 2.7.6.3 | folK | -

Genes: folP, folE, folK, THEYE_RS08805, THEYE_RS09720, THEYE_RS02520, THEYE_RS09715, THEYE_RS02775